One subsystem of Pseudomonas_aeruginosa_S86968_SEED_model (liaochen1988/Source_code_for_Pseudomonas_Metabolomics_Paper), a genome-scale metabolic model of Pseudomonas aeruginosa: 22 reactions and 33 genes.
The model file names no subsystems; reactions are grouped by the subsystem or pathway that their identifiers have in BiGG, VMH, KEGG or MetaCyc, so a group may be only a fragment of its pathway.

1. (2S,3S)-3-hydroxy-2-methylbutanoyl-CoA:NAD+ oxidoreductase, EC 1.1.1.178, 1.1.1.35
   NAD + 2-methyl-3-hydroxy-butyryl-CoA <-> NADH + H+ + 2-Methylacetoacetyl-CoA  (cytosol_0)
   Genes: (unknown gene and (fig|287.6631.peg.3640 or fig|287.6631.peg.2128 or fig|287.6631.peg.3753 or fig|287.6631.peg.6126 or fig|287.6631.peg.2774)) or (fig|287.6631.peg.3753 or fig|287.6631.peg.3640 or fig|287.6631.peg.2128 or fig|287.6631.peg.6126 or fig|287.6631.peg.2774)

2. acetyl CoA propanoyl CoA 2 C acetyltransferase, EC 2.3.1.16, 2.3.1.9
   Acetyl-CoA + Propionyl-CoA <-> CoA + 2-Methylacetoacetyl-CoA  (cytosol_0)
   Genes: fig|287.6631.peg.2129 or fig|287.6631.peg.5695 or fig|287.6631.peg.3641 or fig|287.6631.peg.1121 or fig|287.6631.peg.2775 or fig|287.6631.peg.1655

3. 2 methylpropanoyl CoA enzyme N6 dihydrolipoyllysine S 2 methylpropanoyltransferase, EC 2.3.1.168
   Dihydrolipoamide + Isobutyryl-CoA <-> CoA + S-(2-Methylpropionyl)-dihydrolipoamide  (cytosol_0)
   Genes: fig|287.6631.peg.1694 or fig|287.6631.peg.3091

4. rxn07431, EC 1.2.4.4
   Lipoamide + 2-Methyl-1-hydroxypropyl-TPP <-> TPP + S-(2-Methylpropionyl)-dihydrolipoamide  (cytosol_0)
   Genes: (fig|287.6631.peg.1692 or fig|287.6631.peg.3093) and (fig|287.6631.peg.3092 or fig|287.6631.peg.1693)

5. rxn07434, EC 1.2.4.4
   TPP + H+ + 3MOP -> CO2 + 2-Methyl-1-hydroxybutyl-TPP  (cytosol_0)
   Genes: (fig|287.6631.peg.3093 or fig|287.6631.peg.1692) and (fig|287.6631.peg.1693 or fig|287.6631.peg.3092)

6. rxn07435, EC 1.2.4.4
   Lipoamide + 2-Methyl-1-hydroxybutyl-TPP <-> TPP + S-(2-Methylbutanoyl)-dihydrolipoamide-E  (cytosol_0)
   Genes: (fig|287.6631.peg.3092 or fig|287.6631.peg.1693) and (fig|287.6631.peg.1692 or fig|287.6631.peg.3093)

7. rxn07433, EC 1.2.4.4
   Lipoamide + 3-Methyl-1-hydroxybutyl-TPP <-> TPP + S-(3-Methylbutanoyl)-dihydrolipoamide-E  (cytosol_0)
   Genes: (fig|287.6631.peg.1693 or fig|287.6631.peg.3092) and (fig|287.6631.peg.3093 or fig|287.6631.peg.1692)

8. rxn07430, EC 1.2.4.4
   TPP + H+ + 3-Methyl-2-oxobutanoate -> CO2 + 2-Methyl-1-hydroxypropyl-TPP  (cytosol_0)
   Genes: (fig|287.6631.peg.3092 or fig|287.6631.peg.1693) and (fig|287.6631.peg.3093 or fig|287.6631.peg.1692)

9. rxn07432, EC 1.2.4.4
   TPP + H+ + 4MOP -> CO2 + 3-Methyl-1-hydroxybutyl-TPP  (cytosol_0)
   Genes: (fig|287.6631.peg.1693 or fig|287.6631.peg.3092) and (fig|287.6631.peg.1692 or fig|287.6631.peg.3093)

10. 3 methylbutanoyl CoA enzyme N6 dihydrolipoyllysine S 3 methylbutanoyltransferase, EC 2.3.1.168
   Dihydrolipoamide + Isovaleryl-CoA <-> CoA + S-(3-Methylbutanoyl)-dihydrolipoamide-E  (cytosol_0)
   Genes: fig|287.6631.peg.1694 or fig|287.6631.peg.3091

11. S 2 methylbutanoyl CoA enzyme N6 dihydrolipoyllysine S 2 methylbutanoyltransferase, EC 2.3.1.168
   Dihydrolipoamide + 2-Methylbutyryl-CoA <-> CoA + S-(2-Methylbutanoyl)-dihydrolipoamide-E  (cytosol_0)
   Genes: fig|287.6631.peg.1694 or fig|287.6631.peg.3091

12. S 3 Hydroxy 3 methylglutaryl CoA hydro lyase trans 3 methylglutaconyl CoA forming, EC 4.2.1.18
   HMG-CoA <-> H2O + 3-Methylglutaconyl-CoA  (cytosol_0)
   Genes: fig|287.6631.peg.3335 or fig|287.6631.peg.3335

13. 3-Methylcrotonoyl-CoA:carbon-dioxide ligase (ADP-forming), EC 6.4.1.4
   ATP + H2CO3 + Dimethylacryloyl-CoA <-> ADP + Phosphate + H+ + 3-Methylglutaconyl-CoA  (cytosol_0)
   Genes: fig|287.6631.peg.3336 or (unknown gene and fig|287.6631.peg.3334)

14. L-Isoleucine:2-oxoglutarate aminotransferase, EC 2.6.1.42
   2-Oxoglutarate + L-Isoleucine <-> L-Glutamate + 3MOP  (cytosol_0)
   Genes: fig|287.6631.peg.5935

15. L-Valine:2-oxoglutarate aminotransferase, EC 2.6.1.42, 2.6.1.6
   2-Oxoglutarate + L-Valine <-> L-Glutamate + 3-Methyl-2-oxobutanoate  (cytosol_0)
   Genes: fig|287.6631.peg.5935

16. L-Leucine:2-oxoglutarate aminotransferase, EC 2.6.1.42, 2.6.1.6, 2.6.1.67
   2-Oxoglutarate + L-Leucine <-> L-Glutamate + 4MOP  (cytosol_0)
   Genes: fig|287.6631.peg.5935

17. (S)-3-Hydroxyisobutyryl-CoA hydro-lyase, EC 4.2.1.17
   H2O + Methacrylyl-CoA <-> (S)-3-Hydroxyisobutyryl-CoA  (cytosol_0)
   Genes: fig|287.6631.peg.5082 or fig|287.6631.peg.3640 or fig|287.6631.peg.2128 or fig|287.6631.peg.6126 or fig|287.6631.peg.4444 or fig|287.6631.peg.2309 or fig|287.6631.peg.1683 or fig|287.6631.peg.6360

18. (S)-3-Hydroxyisobutyryl-CoA hydrolase, EC 3.1.2.4
   H2O + (S)-3-Hydroxyisobutyryl-CoA -> CoA + H+ + 3-Hydroxyisobutyrate  (cytosol_0)
   Genes: fig|287.6631.peg.4847 or fig|287.6631.peg.4847

19. (2S,3S)-3-Hydroxy-2-methylbutanoyl-CoA hydro-liase, EC 4.2.1.17
   2-methyl-3-hydroxy-butyryl-CoA <-> H2O + Tiglyl-CoA  (cytosol_0)
   Genes: fig|287.6631.peg.6126 or fig|287.6631.peg.4444 or fig|287.6631.peg.1683 or fig|287.6631.peg.2309 or fig|287.6631.peg.6360 or fig|287.6631.peg.5082 or fig|287.6631.peg.2128 or fig|287.6631.peg.3640

20. 3-Methylbutanoyl-CoA:(acceptor) 2,3-oxidoreductase, EC 1.3.8.4, 1.3.99.10, 1.3.99.3
   FADH2 + Dimethylacryloyl-CoA -> FAD + H+ + Isovaleryl-CoA  (cytosol_0)
   Genes: fig|287.6631.peg.3333

21. L-Alanine:3-oxopropanoate aminotransferase, EC 2.6.1.18
   L-Alanine + 3-Oxo-2-methylpropanoate <-> Pyruvate + L-3-Amino-isobutyrate  (cytosol_0)
   Genes: fig|287.6631.peg.327 or fig|287.6631.peg.146 or fig|287.6631.peg.6257 or fig|287.6631.peg.242

22. (2S)-alpha-Leucine 2,3-aminomutase, EC 5.4.3.7
   L-Leucine <-> L-beta-Leucine  (cytosol_0)
   Genes: fig|287.6631.peg.750

Genes: fig|287.6631.peg.1692, fig|287.6631.peg.3093, fig|287.6631.peg.3092, fig|287.6631.peg.1693, fig|287.6631.peg.4847, fig|287.6631.peg.3640, fig|287.6631.peg.2128, fig|287.6631.peg.3753, fig|287.6631.peg.6126, fig|287.6631.peg.2774, fig|287.6631.peg.1694, fig|287.6631.peg.3091, fig|287.6631.peg.3335, fig|287.6631.peg.5935, fig|287.6631.peg.5082, fig|287.6631.peg.4444, fig|287.6631.peg.2309, fig|287.6631.peg.1683, fig|287.6631.peg.6360, fig|287.6631.peg.3333, fig|287.6631.peg.327, fig|287.6631.peg.146, fig|287.6631.peg.6257, fig|287.6631.peg.242, fig|287.6631.peg.3336, fig|287.6631.peg.3334, fig|287.6631.peg.750, fig|287.6631.peg.2129, fig|287.6631.peg.5695, fig|287.6631.peg.3641, fig|287.6631.peg.1121, fig|287.6631.peg.2775, fig|287.6631.peg.1655

Subsystem: Valine, leucine and isoleucine degradation